One subsystem of output (mishakula-group/BioEMMA_article), a genome-scale metabolic model of an organism or community that the file does not name: 6 reactions and 6 genes.

reaction | equation | compartment | EC | gene rule | PMID
glutamine racemase | L-Glutamine <=> D-Glutamine | cytosol | 5.1.1.10, 5.1.1.1 | BJKHBEAE_00370 or BJKHBEAE_00891 or BJKHBEAE_01461 or BJKHBEAE_01738 or BJKHBEAE_03502 | -
serine racemase | L-Serine <=> D-Serine | cytosol | 5.1.1.10, 5.1.1.1 | BJKHBEAE_00370 or BJKHBEAE_00891 or BJKHBEAE_01461 or BJKHBEAE_01738 or BJKHBEAE_03502 | -
ornithine racemase | Ornithine <=> D-Ornithine | cytosol | 5.1.1.10, 5.1.1.1 | BJKHBEAE_00370 or BJKHBEAE_00891 or BJKHBEAE_01461 or BJKHBEAE_01738 or BJKHBEAE_03502 | -
2-Amino-3-mercaptopropionic acid racemase | L-Cysteine <=> D-Cysteine | cytosol | 5.1.1.10, 5.1.1.1 | BJKHBEAE_00370 or BJKHBEAE_00891 or BJKHBEAE_01461 or BJKHBEAE_01738 or BJKHBEAE_03502 | -
amino-acid racemase | L-Amino acid <=> D-Amino acid | cytosol | 5.1.1.10, 5.1.1.1 | BJKHBEAE_00370 or BJKHBEAE_00891 or BJKHBEAE_01461 or BJKHBEAE_01738 or BJKHBEAE_03502 | -
D-Ala-D-Ala dipeptidase | H2O + Ala-Ala => 2 D-Alanine | cytosol | 3.4.13.22 | BJKHBEAE_03878 | -

Genes: BJKHBEAE_00370, BJKHBEAE_00891, BJKHBEAE_01461, BJKHBEAE_01738, BJKHBEAE_03502, BJKHBEAE_03878

Subsystem: vancomycin resistance II